Transport reactions in Homo sapiens (part 12 of 14)
Subsystem of ecModel_batch (SysBioChalmers/EnzymeConstrained_humanModels), a genome-scale metabolic model of Homo sapiens. It holds 3184 reactions and 344 genes.

reaction | equation | compartment | EC | gene rule | PMID
HMR_4765 | bilirubin [cytosol] → bilirubin [endoplasmic reticulum] | several | - | - | -
(reversible) | bilirubin [endoplasmic reticulum] → bilirubin [cytosol] | several | - | - | -
HMR_4878 | UDP-glucose [cytosol] → UDP-glucose [endoplasmic reticulum] | several | - | - | -
(reversible) | UDP-glucose [endoplasmic reticulum] → UDP-glucose [cytosol] | several | - | - | -
HMR_6386 | glucose-6-phosphate [cytosol] + Pi [endoplasmic reticulum] → glucose-6-phosphate [endoplasmic reticulum] + Pi [cytosol] | several | - | SLC37A4 | -
(reversible) (No1) | glucose-6-phosphate [endoplasmic reticulum] + 8.3417e-08 prot_P06744 [extracellular] → glucose-6-phosphate [cytosol] | several | - | GPI | -
(No1) | glucose-6-phosphate [cytosol] + 8.3417e-08 prot_P06744 [extracellular] → glucose-6-phosphate [endoplasmic reticulum] | several | - | GPI | -
HMR 6629 | retinol [cytosol] → retinol [endoplasmic reticulum] | several | - | - | -
(reversible) | retinol [endoplasmic reticulum] → retinol [cytosol] | several | - | - | -
HMR_7262 | dolichol [cytosol] → dolichol [endoplasmic reticulum] | several | - | - | -
(reversible) | dolichol [endoplasmic reticulum] → dolichol [cytosol] | several | - | - | -
HMR_7963 | estrone-glucuronide [cytosol] → estrone-glucuronide [endoplasmic reticulum] | several | - | - | -
(reversible) | estrone-glucuronide [endoplasmic reticulum] → estrone-glucuronide [cytosol] | several | - | - | -
ABC Transporter | ATP [cytosol] + estrone-glucuronide [cytosol] + H2O [cytosol] → ADP [cytosol] + estrone-glucuronide [extracellular] + H+ [cytosol] + Pi [cytosol] | several | - | ABCC3 | -
HMR_7966 | androsterone-glucuronide [cytosol] → androsterone-glucuronide [endoplasmic reticulum] | several | - | - | -
(reversible) | androsterone-glucuronide [endoplasmic reticulum] → androsterone-glucuronide [cytosol] | several | - | - | -
Glucuronidated Compound Transport | androsterone-glucuronide [cytosol] + ATP [cytosol] + H2O [cytosol] → ADP [cytosol] + androsterone-glucuronide [extracellular] + H+ [cytosol] + Pi [cytosol] | several | 3.2.1.1 | ABCC1 | -
HMR_7981 | etiocholan-3alpha-ol-17-one 3-glucuronide [cytosol] → etiocholan-3alpha-ol-17-one 3-glucuronide [endoplasmic reticulum] | several | - | - | -
(reversible) | etiocholan-3alpha-ol-17-one 3-glucuronide [endoplasmic reticulum] → etiocholan-3alpha-ol-17-one 3-glucuronide [cytosol] | several | - | - | -
Glucuronidated Compound Transport | ATP [cytosol] + etiocholan-3alpha-ol-17-one 3-glucuronide [cytosol] + H2O [cytosol] → ADP [cytosol] + etiocholan-3alpha-ol-17-one 3-glucuronide [extracellular] + H+ [cytosol] + Pi [cytosol] | several | 2.6.1.44 | ABCC1 | -
HMR_7985 | 16-glucuronide-estriol [cytosol] → 16-glucuronide-estriol [endoplasmic reticulum] | several | - | - | -
(reversible) | 16-glucuronide-estriol [endoplasmic reticulum] → 16-glucuronide-estriol [cytosol] | several | - | - | -
Glucuronidated Compound Transport | 16-glucuronide-estriol [cytosol] + ATP [cytosol] + H2O [cytosol] → 16-glucuronide-estriol [extracellular] + ADP [cytosol] + H+ [cytosol] + Pi [cytosol] | several | 2.7.7.14 | ABCC1 | -
HMR_7989 | 5alpha-dihydrotestosterone-glucuronide [cytosol] → 5alpha-dihydrotestosterone-glucuronide [endoplasmic reticulum] | several | - | - | -
(reversible) | 5alpha-dihydrotestosterone-glucuronide [endoplasmic reticulum] → 5alpha-dihydrotestosterone-glucuronide [cytosol] | several | - | - | -
Glucuronidated Compound Transport | 5alpha-dihydrotestosterone-glucuronide [cytosol] + ATP [cytosol] + H2O [cytosol] → 5alpha-dihydrotestosterone-glucuronide [extracellular] + ADP [cytosol] + H+ [cytosol] + Pi [cytosol] | several | - | ABCC1 | -
HMR_8234 | sphingosine-1-phosphate [cytosol] → sphingosine-1-phosphate [endoplasmic reticulum] | several | - | - | -
(reversible) | sphingosine-1-phosphate [endoplasmic reticulum] → sphingosine-1-phosphate [cytosol] | several | - | - | -
Export Mediated by ATP Binding Cassette (ABC) Transporters | ATP [cytosol] + H2O [cytosol] + sphingosine-1-phosphate [cytosol] → ADP [cytosol] + H+ [cytosol] + Pi [cytosol] + sphingosine-1-phosphate [extracellular] | several | 3.6.3.44 | ABCC1 | -
HMR_8239 | sphinganine-1-phosphate [cytosol] → sphinganine-1-phosphate [endoplasmic reticulum] | several | - | - | -
(reversible) | sphinganine-1-phosphate [endoplasmic reticulum] → sphinganine-1-phosphate [cytosol] | several | - | - | -
HMR_8350 | D-glucurono-6,3-lactone [cytosol] → D-glucurono-6,3-lactone [endoplasmic reticulum] | several | - | - | -
(reversible) | D-glucurono-6,3-lactone [endoplasmic reticulum] → D-glucurono-6,3-lactone [cytosol] | several | - | - | -
HMR_8851 | testosterone glucuronide [cytosol] → testosterone glucuronide [endoplasmic reticulum] | several | - | - | -
(reversible) | testosterone glucuronide [endoplasmic reticulum] → testosterone glucuronide [cytosol] | several | - | - | -
Glucuronidated Compound Transport | ATP [cytosol] + H2O [cytosol] + testosterone glucuronide [cytosol] → ADP [cytosol] + H+ [cytosol] + Pi [cytosol] + testosterone glucuronide [extracellular] | several | 1.8.1.9 | ABCC1 | -
HMR_8855 | thromboxane A2 [cytosol] → thromboxane A2 [endoplasmic reticulum] | several | - | - | -
(reversible) | thromboxane A2 [endoplasmic reticulum] → thromboxane A2 [cytosol] | several | - | - | -
O-Acetylcarnintine Transport into Mitochondria via Diffusion | O-acetylcarnitine [cytosol] → O-acetylcarnitine [mitochondria] | several | 3.1.3.2 | SLC25A20 | -
O-Acetylcarnintine Transport into Mitochondria via Diffusion (reversible) | O-acetylcarnitine [mitochondria] → O-acetylcarnitine [cytosol] | several | 3.1.3.2 | SLC25A20 | -
Transport of O-Acetylcarnitine | Na+ [cytosol] + O-acetylcarnitine [cytosol] → Na+ [extracellular] + O-acetylcarnitine [extracellular] | several | - | SLC22A5 | -
Transport of O-Acetylcarnitine (reversible) | Na+ [extracellular] + O-acetylcarnitine [extracellular] → Na+ [cytosol] + O-acetylcarnitine [cytosol] | several | - | SLC22A5 | -
Transport of Acetylcarnitine from Peroxisomes to Cytosol (reversible) | O-acetylcarnitine [cytosol] → O-acetylcarnitine [peroxisome] | several | - | SLC25A20 | -
Transport of Acetylcarnitine from Peroxisomes to Cytosol | O-acetylcarnitine [peroxisome] → O-acetylcarnitine [cytosol] | several | - | SLC25A20 | -
Bilirubin Beta-Diglucuronide Transport Mdr | ATP [cytosol] + bilirubin-bisglucuronoside [cytosol] + H2O [cytosol] → ADP [cytosol] + bilirubin-bisglucuronoside [extracellular] + H+ [cytosol] + Pi [cytosol] | several | - | ABCC1 or ABCC3 | -
Glucuronidated Compound Transport | bilirubin-bisglucuronoside [cytosol] → bilirubin-bisglucuronoside [endoplasmic reticulum] | several | - | - | -
ATP-Binding Cassette (ABC) Tcdb:3.A.1.208.9 | ATP [endoplasmic reticulum] + bilirubin-bisglucuronoside [endoplasmic reticulum] + H2O [endoplasmic reticulum] → ADP [endoplasmic reticulum] + bilirubin-bisglucuronoside [extracellular] + H+ [endoplasmic reticulum] + Pi [endoplasmic reticulum] | several | 1.14.13.70 | ABCC3 | -
Glucuronidated Compound Transport (reversible) | bilirubin-bisglucuronoside [endoplasmic reticulum] → bilirubin-bisglucuronoside [cytosol] | several | - | - | -
Bile Acid Intracellular Transport | glycochenodeoxycholate [extracellular] → glycochenodeoxycholate [cytosol] | several | 1.14.19.1 | - | -
Bile Acid Intracellular Transport (reversible) | glycochenodeoxycholate [cytosol] → glycochenodeoxycholate [extracellular] | several | 1.14.19.1 | - | -
Lipid, Flip-Flop Intracellular Transport | farnesyl-PP [peroxisome] → farnesyl-PP [endoplasmic reticulum] | several | 6.3.2.17 | - | -
Lipid, Flip-Flop Intracellular Transport (reversible) | farnesyl-PP [endoplasmic reticulum] → farnesyl-PP [peroxisome] | several | 6.3.2.17 | - | -
Fatty Acid Transport via Diffusion | Phytanate [extracellular] → Phytanate [cytosol] | several | 1.14.99.1 | - | -
Fatty Acid Transport via Diffusion (reversible) | Phytanate [cytosol] → Phytanate [extracellular] | several | 1.14.99.1 | - | -
Transport of Pristanal, Peroxisomal | 2(S)-pristanal [peroxisome] → 2(S)-pristanal [cytosol] | several | - | - | -
Transport of Pristanal, Peroxisomal (reversible) | 2(S)-pristanal [cytosol] → 2(S)-pristanal [peroxisome] | several | - | - | -
Rtotal2 Transport | R Total 2 Position [extracellular] → R Total 2 Position [cytosol] | several | 1.7.14.1 | - | -
Rtotal2 Transport (reversible) | R Total 2 Position [cytosol] → R Total 2 Position [extracellular] | several | 1.7.14.1 | - | -
Uptake of Rtotal2  (No1) | ATP [cytosol] + CoA [cytosol] + R Total 2 Position [extracellular] + 4.6296e-05 prot_Q6P1M0 [extracellular] → AMP [cytosol] + PPi [cytosol] + R Total 2 Coenzyme A [cytosol] | several | - | SLC27A4 | -
Ser/Thr Transport (from Golgi to Lysosome) | Protein-Linked Serine Or Threonine Residue (O-Glycosylation Site) [Golgi apparatus] → Protein-Linked Serine Or Threonine Residue (O-Glycosylation Site) [lysosome] | several | - | - | -
Ser/Thr Transport (from Golgi to Lysosome) (reversible) | Protein-Linked Serine Or Threonine Residue (O-Glycosylation Site) [lysosome] → Protein-Linked Serine Or Threonine Residue (O-Glycosylation Site) [Golgi apparatus] | several | - | - | -
27 Trihydroxy Cholesterol Transport | cholest-5-ene-3beta,7alpha,27-triol [cytosol] → cholest-5-ene-3beta,7alpha,27-triol [extracellular] | several | - | - | -
27 Trihydroxy Cholesterol Transport (reversible) | cholest-5-ene-3beta,7alpha,27-triol [extracellular] → cholest-5-ene-3beta,7alpha,27-triol [cytosol] | several | - | - | -
ATP-Binding Cassette (ABC) Tcdb:3.A.1.208.15 | ATP [cytosol] + H2O [cytosol] + S-glutathionyl-2-4-dinitrobenzene [cytosol] → ADP [cytosol] + H+ [cytosol] + Pi [cytosol] + S-glutathionyl-2-4-dinitrobenzene [extracellular] | several | 2.3.1.86 | ABCC5 | -
ATP-Binding Cassette (ABC) Tcdb:3.A.1.208.15 | ATP [cytosol] + H2O [cytosol] + S-glutathionyl-ethacrynic acid [cytosol] → ADP [cytosol] + H+ [cytosol] + Pi [cytosol] + S-glutathionyl-ethacrynic acid [extracellular] | several | 2.3.1.86 | ABCC5 | -
ATP-Binding Cassette (ABC) Tcdb:3.A.1.203.3 | ATP [cytosol] + H2O [cytosol] + linoleoyl-CoA [cytosol] → ADP [cytosol] + H+ [cytosol] + linoleoyl-CoA [peroxisome] + Pi [cytosol] | several | - | ABCD1 | -
ATP-Binding Cassette (ABC) Tcdb:3.A.1.203.1 | 3alpha,7alpha,12alpha-trihydroxy-5beta-cholestanate [cytosol] + ATP [cytosol] + H2O [cytosol] → 3alpha,7alpha,12alpha-trihydroxy-5beta-cholestanate [peroxisome] + ADP [cytosol] + H+ [cytosol] + Pi [cytosol] | several | - | ABCD3 | -
Transport of Palmitoylcoa into Peroxisomes | ATP [cytosol] + H2O [cytosol] + palmitoyl-CoA [cytosol] → ADP [cytosol] + H+ [cytosol] + palmitoyl-CoA [peroxisome] + Pi [cytosol] | several | - | ABCD1 | -
Transport of Dimethylnonanoylcarnitine from Peroxisomes to Cytosol | 4,8-dimethylnonanoylcarnitine [peroxisome] → 4,8-dimethylnonanoylcarnitine [cytosol] | several | - | SLC25A20 | -
Transport of Dimethylnonanoylcarnitine from Peroxisomes to Cytosol (reversible) | 4,8-dimethylnonanoylcarnitine [cytosol] → 4,8-dimethylnonanoylcarnitine [peroxisome] | several | - | SLC25A20 | -
Transport of Phytanoylcoa from Cytosol to Peroxisomes. | ATP [cytosol] + H2O [cytosol] + phytanoyl-CoA [cytosol] → ADP [cytosol] + H+ [cytosol] + phytanoyl-CoA [peroxisome] + Pi [cytosol] | several | - | ABCD3 | -
(reversible) (No1) | phytanoyl-CoA [peroxisome] + 1.4172e-07 prot_P22307 [extracellular] → phytanoyl-CoA [cytosol] | several | - | SCP2 | -
(No1) | phytanoyl-CoA [cytosol] + 1.4172e-07 prot_P22307 [extracellular] → phytanoyl-CoA [peroxisome] | several | - | SCP2 | -
Transport of Octadecenoyl Coeznyme A into the Enterocytes | 2 oleate [cytosol] → 2 oleate [endoplasmic reticulum] | several | - | FABP1 | -
Transport of Octadecenoyl Coeznyme A into the Enterocytes (reversible) | 2 oleate [endoplasmic reticulum] → 2 oleate [cytosol] | several | - | FABP1 | -
Transport of Lysophosphatidylethanolamine | 2 PE-LD pool [cytosol] → 2 PE-LD pool [endoplasmic reticulum] | several | - | FABP1 | -
Transport of Lysophosphatidylethanolamine (reversible) | 2 PE-LD pool [endoplasmic reticulum] → 2 PE-LD pool [cytosol] | several | - | FABP1 | -
Phosphatidylethanolamine Flippase (No1) | ATP [cytosol] + H2O [cytosol] + PE-LD pool [cytosol] + 2.1786e-06 prot_Q9Y2Q0 [extracellular] → ADP [cytosol] + H+ [cytosol] + PE-LD pool [mitochondria] + Pi [cytosol] | several | - | ATP8A1 | -
Transport of Palmitoyl Coenzyme A | 2 palmitoyl-CoA [cytosol] → 2 palmitoyl-CoA [endoplasmic reticulum] | several | - | FABP1 | -
Transport of Palmitoyl Coenzyme A (reversible) | 2 palmitoyl-CoA [endoplasmic reticulum] → 2 palmitoyl-CoA [cytosol] | several | - | FABP1 | -
Transport of Cystine | L-cystathionine [extracellular] → L-cystathionine [cytosol] | several | - | - | -
Transport of Cystine (reversible) | L-cystathionine [cytosol] → L-cystathionine [extracellular] | several | - | - | -
Transport of Hippurate (Benzoylglycine), Extracellular | hippurate [cytosol] → hippurate [extracellular] | several | - | - | -
Transport of Hippurate (Benzoylglycine), Extracellular (reversible) | hippurate [extracellular] → hippurate [cytosol] | several | - | - | -
Transport of 13(S)-HPODE, Diffusion | 13(S)-HPODE [cytosol] → 13(S)-HPODE [extracellular] | several | - | - | -
Transport of 13(S)-HPODE, Diffusion (reversible) | 13(S)-HPODE [extracellular] → 13(S)-HPODE [cytosol] | several | - | - | -
Transport of Homogentisate | homogentisate [cytosol] → homogentisate [extracellular] | several | - | - | -
Transport of Homogentisate (reversible) | homogentisate [extracellular] → homogentisate [cytosol] | several | - | - | -
Transport of Erythro-5-Hydroxy-L-Lysinium, Diffusion | L-hydroxylysine [cytosol] → L-hydroxylysine [extracellular] | several | - | - | -
Transport of Erythro-5-Hydroxy-L-Lysinium, Diffusion (reversible) | L-hydroxylysine [extracellular] → L-hydroxylysine [cytosol] | several | - | - | -
Transport of Urocanate | urocanate [cytosol] → urocanate [extracellular] | several | - | - | -
Transport of Urocanate (reversible) | urocanate [extracellular] → urocanate [cytosol] | several | - | - | -
Transport of Trehalose, Reversible | trehalose [extracellular] → trehalose [cytosol] | several | - | - | -
Transport of Trehalose, Reversible (reversible) | trehalose [cytosol] → trehalose [extracellular] | several | - | - | -
Transport of 1-Gamma-Linolenoyl-Cholesterol, Cholesterol-Ester (18:3, Delta 6, 9, 12) | 1-Gamma-Linolenoyl-Cholesterol, Cholesterol-Ester (18:3, Delta 6, 9, 12) [extracellular] → 1-Gamma-Linolenoyl-Cholesterol, Cholesterol-Ester (18:3, Delta 6, 9, 12) [cytosol] | several | - | - | -
Intracellular Transport of 1-Gamma-Linolenoyl-Cholesterol, Cholesterol-Ester (18:3, Delta 6, 9, 12) | 1-Gamma-Linolenoyl-Cholesterol, Cholesterol-Ester (18:3, Delta 6, 9, 12) [cytosol] → 1-Gamma-Linolenoyl-Cholesterol, Cholesterol-Ester (18:3, Delta 6, 9, 12) [lysosome] | several | - | - | -
Intracellular Transport of 1-Gamma-Linolenoyl-Cholesterol, Cholesterol-Ester (18:3, Delta 6, 9, 12) (reversible) | 1-Gamma-Linolenoyl-Cholesterol, Cholesterol-Ester (18:3, Delta 6, 9, 12) [lysosome] → 1-Gamma-Linolenoyl-Cholesterol, Cholesterol-Ester (18:3, Delta 6, 9, 12) [cytosol] | several | - | - | -
Transport of 1-Gamma-Linolenoyl-Cholesterol, Cholesterol-Ester (18:3, Delta 6, 9, 12) (reversible) | 1-Gamma-Linolenoyl-Cholesterol, Cholesterol-Ester (18:3, Delta 6, 9, 12) [cytosol] → 1-Gamma-Linolenoyl-Cholesterol, Cholesterol-Ester (18:3, Delta 6, 9, 12) [extracellular] | several | - | - | -
Transport of 1-Gamma-Linolenoyl-Cholesterol, Cholesterol-Ester (18:2, Delta 9, 12) | 1-Linoleoyl-Cholesterol, Cholesterol-Ester (18:2, Delta 9, 12) [extracellular] → 1-Linoleoyl-Cholesterol, Cholesterol-Ester (18:2, Delta 9, 12) [cytosol] | several | - | - | -
Intracellular Transport of 1-Linoleoyl-Cholesterol, Cholesterol-Ester (18:2, Delta 9, 12) | 1-Linoleoyl-Cholesterol, Cholesterol-Ester (18:2, Delta 9, 12) [cytosol] → 1-Linoleoyl-Cholesterol, Cholesterol-Ester (18:2, Delta 9, 12) [lysosome] | several | - | - | -
Intracellular Transport of 1-Linoleoyl-Cholesterol, Cholesterol-Ester (18:2, Delta 9, 12) (reversible) | 1-Linoleoyl-Cholesterol, Cholesterol-Ester (18:2, Delta 9, 12) [lysosome] → 1-Linoleoyl-Cholesterol, Cholesterol-Ester (18:2, Delta 9, 12) [cytosol] | several | - | - | -
Transport of 1-Gamma-Linolenoyl-Cholesterol, Cholesterol-Ester (18:2, Delta 9, 12) (reversible) | 1-Linoleoyl-Cholesterol, Cholesterol-Ester (18:2, Delta 9, 12) [cytosol] → 1-Linoleoyl-Cholesterol, Cholesterol-Ester (18:2, Delta 9, 12) [extracellular] | several | - | - | -
Transport of 1-Vaccenoyl-Cholesterol, Cholesterol-Ester (18:1, Delta 11) | 1-Vaccenoyl-Cholesterol, Cholesterol-Ester (18:1, Delta 11) [extracellular] → 1-Vaccenoyl-Cholesterol, Cholesterol-Ester (18:1, Delta 11) [cytosol] | several | - | - | -
Intracellular Transport of 1-Vaccenoyl-Cholesterol, Cholesterol-Ester (18:1, Delta 11) | 1-Vaccenoyl-Cholesterol, Cholesterol-Ester (18:1, Delta 11) [cytosol] → 1-Vaccenoyl-Cholesterol, Cholesterol-Ester (18:1, Delta 11) [lysosome] | several | - | - | -
Intracellular Transport of 1-Vaccenoyl-Cholesterol, Cholesterol-Ester (18:1, Delta 11) (reversible) | 1-Vaccenoyl-Cholesterol, Cholesterol-Ester (18:1, Delta 11) [lysosome] → 1-Vaccenoyl-Cholesterol, Cholesterol-Ester (18:1, Delta 11) [cytosol] | several | - | - | -
Transport of 1-Vaccenoyl-Cholesterol, Cholesterol-Ester (18:1, Delta 11) (reversible) | 1-Vaccenoyl-Cholesterol, Cholesterol-Ester (18:1, Delta 11) [cytosol] → 1-Vaccenoyl-Cholesterol, Cholesterol-Ester (18:1, Delta 11) [extracellular] | several | - | - | -
Transport of 1-Timnodnoyl-Cholesterol, Cholesterol-Ester (20:5, Delta 5, 8, 11, 14, 17) | 1-Timnodnoyl-Cholesterol, Cholesterol-Ester (20:5, Delta 5,8,11,14,17) [extracellular] → 1-Timnodnoyl-Cholesterol, Cholesterol-Ester (20:5, Delta 5,8,11,14,17) [cytosol] | several | - | - | -
Intracellular Transport of 1-Timnodnoyl-Cholesterol, Cholesterol-Ester (20:5, Delta 5, 8, 11, 14, 17) | 1-Timnodnoyl-Cholesterol, Cholesterol-Ester (20:5, Delta 5,8,11,14,17) [cytosol] → 1-Timnodnoyl-Cholesterol, Cholesterol-Ester (20:5, Delta 5,8,11,14,17) [lysosome] | several | - | - | -
Intracellular Transport of 1-Timnodnoyl-Cholesterol, Cholesterol-Ester (20:5, Delta 5, 8, 11, 14, 17) (reversible) | 1-Timnodnoyl-Cholesterol, Cholesterol-Ester (20:5, Delta 5,8,11,14,17) [lysosome] → 1-Timnodnoyl-Cholesterol, Cholesterol-Ester (20:5, Delta 5,8,11,14,17) [cytosol] | several | - | - | -
Transport of 1-Timnodnoyl-Cholesterol, Cholesterol-Ester (20:5, Delta 5, 8, 11, 14, 17) (reversible) | 1-Timnodnoyl-Cholesterol, Cholesterol-Ester (20:5, Delta 5,8,11,14,17) [cytosol] → 1-Timnodnoyl-Cholesterol, Cholesterol-Ester (20:5, Delta 5,8,11,14,17) [extracellular] | several | - | - | -
Transport of Cholesteryl Arachidonate, Cholesterol-Ester (20:4, Delta 5, 8, 11, 14) | Cholesteryl Arachidonate, Cholesterol-Ester (20:4, Delta 5,8,11,14) [extracellular] → Cholesteryl Arachidonate, Cholesterol-Ester (20:4, Delta 5,8,11,14) [cytosol] | several | - | - | -
Intracellular Transport of Cholesteryl Arachidonate, Cholesterol-Ester (20:4, Delta 5, 8, 11, 14) | Cholesteryl Arachidonate, Cholesterol-Ester (20:4, Delta 5,8,11,14) [cytosol] → Cholesteryl Arachidonate, Cholesterol-Ester (20:4, Delta 5,8,11,14) [lysosome] | several | - | - | -
Intracellular Transport of Cholesteryl Arachidonate, Cholesterol-Ester (20:4, Delta 5, 8, 11, 14) (reversible) | Cholesteryl Arachidonate, Cholesterol-Ester (20:4, Delta 5,8,11,14) [lysosome] → Cholesteryl Arachidonate, Cholesterol-Ester (20:4, Delta 5,8,11,14) [cytosol] | several | - | - | -
Transport of Cholesteryl Arachidonate, Cholesterol-Ester (20:4, Delta 5, 8, 11, 14) (reversible) | Cholesteryl Arachidonate, Cholesterol-Ester (20:4, Delta 5,8,11,14) [cytosol] → Cholesteryl Arachidonate, Cholesterol-Ester (20:4, Delta 5,8,11,14) [extracellular] | several | - | - | -
Transport of Cholesteryl Docosahexanoate, Cholesterol-Ester (22:6, Delta 4, 7, 10, 13, 16, 19) | Cholesteryl Docosahexanoate, Cholesterol-Ester (22:6, Delta 4,7,10,13,16,19) [extracellular] → Cholesteryl Docosahexanoate, Cholesterol-Ester (22:6, Delta 4,7,10,13,16,19) [cytosol] | several | - | - | -
Intracellular Transport of Cholesteryl Docosahexanoate, Cholesterol-Ester (22:6, Delta 4, 7, 10, 13, 16, 19) | Cholesteryl Docosahexanoate, Cholesterol-Ester (22:6, Delta 4,7,10,13,16,19) [cytosol] → Cholesteryl Docosahexanoate, Cholesterol-Ester (22:6, Delta 4,7,10,13,16,19) [lysosome] | several | - | - | -
Intracellular Transport of Cholesteryl Docosahexanoate, Cholesterol-Ester (22:6, Delta 4, 7, 10, 13, 16, 19) (reversible) | Cholesteryl Docosahexanoate, Cholesterol-Ester (22:6, Delta 4,7,10,13,16,19) [lysosome] → Cholesteryl Docosahexanoate, Cholesterol-Ester (22:6, Delta 4,7,10,13,16,19) [cytosol] | several | - | - | -
Transport of Cholesteryl Docosahexanoate, Cholesterol-Ester (22:6, Delta 4, 7, 10, 13, 16, 19) (reversible) | Cholesteryl Docosahexanoate, Cholesterol-Ester (22:6, Delta 4,7,10,13,16,19) [cytosol] → Cholesteryl Docosahexanoate, Cholesterol-Ester (22:6, Delta 4,7,10,13,16,19) [extracellular] | several | - | - | -
Transport of 3Alpha, 7Alpha, 12Alpha-Trihydroxy-5Beta-Cholestanoate, Active Transport | 3alpha,7alpha,12alpha-trihydroxy-5beta-cholestanate [cytosol] + ATP [cytosol] + H2O [cytosol] → ADP [cytosol] + H+ [cytosol] + Pi [cytosol] + 3alpha,7alpha,12alpha-trihydroxy-5beta-cholestanate [extracellular] | several | - | ABCC3 | -
Transport of 3Alpha, 7Alpha, 12Alpha-Trihydroxy-5Beta-Cholestanoate, Sodium Symport (reversible) | Na+ [extracellular] + 3alpha,7alpha,12alpha-trihydroxy-5beta-cholestanate [extracellular] → 3alpha,7alpha,12alpha-trihydroxy-5beta-cholestanate [cytosol] + Na+ [cytosol] | several | - | SLC10A1 | -
Transport of 3Alpha, 7Alpha, 12Alpha-Trihydroxy-5Beta-Cholestanoate, Sodium Symport | 3alpha,7alpha,12alpha-trihydroxy-5beta-cholestanate [cytosol] + Na+ [cytosol] → Na+ [extracellular] + 3alpha,7alpha,12alpha-trihydroxy-5beta-cholestanate [extracellular] | several | - | SLC10A1 | -
(arm) | 3alpha,7alpha,12alpha-trihydroxy-5beta-cholestanate → pmet_HMR_1619 | cytosol | - | SLC27A5 or SLC27A2 | -
(No1) | pmet_HMR_1619 [cytosol] + 0.00017815 prot_Q9Y2P5 [extracellular] → 3alpha,7alpha,12alpha-trihydroxy-5beta-cholestanate [endoplasmic reticulum] | several | - | SLC27A5 | -
(reversible) (arm) | 3alpha,7alpha,12alpha-trihydroxy-5beta-cholestanate → pmet_HMR_1619_REV | endoplasmic reticulum | - | SLC27A5 or SLC27A2 | -
(reversible) (No1) | 0.00017815 prot_Q9Y2P5 [extracellular] + pmet_HMR_1619_REV [endoplasmic reticulum] → 3alpha,7alpha,12alpha-trihydroxy-5beta-cholestanate [cytosol] | several | - | SLC27A5 | -
(arm) | 3alpha,7alpha,12alpha-trihydroxy-5beta-cholestanate → pmet_HMR_1620 | cytosol | - | SLC27A5 or SLC27A2 | -
(No1) | 0.00017815 prot_Q9Y2P5 [extracellular] + pmet_HMR_1620 [cytosol] → 3alpha,7alpha,12alpha-trihydroxy-5beta-cholestanate [mitochondria] | several | - | SLC27A5 | -
(reversible) (arm) | 3alpha,7alpha,12alpha-trihydroxy-5beta-cholestanate → pmet_HMR_1620_REV | mitochondria | - | SLC27A5 or SLC27A2 | -
(reversible) (No1) | 0.00017815 prot_Q9Y2P5 [extracellular] + pmet_HMR_1620_REV [mitochondria] → 3alpha,7alpha,12alpha-trihydroxy-5beta-cholestanate [cytosol] | several | - | SLC27A5 | -
(reversible) (No2) | 0.00023148 prot_O14975 [extracellular] + pmet_HMR_1620_REV [mitochondria] → 3alpha,7alpha,12alpha-trihydroxy-5beta-cholestanate [cytosol] | several | - | SLC27A2 | -
(No2) | 0.00023148 prot_O14975 [extracellular] + pmet_HMR_1620 [cytosol] → 3alpha,7alpha,12alpha-trihydroxy-5beta-cholestanate [mitochondria] | several | - | SLC27A2 | -
(reversible) (No2) | 0.00023148 prot_O14975 [extracellular] + pmet_HMR_1619_REV [endoplasmic reticulum] → 3alpha,7alpha,12alpha-trihydroxy-5beta-cholestanate [cytosol] | several | - | SLC27A2 | -
(No2) | 0.00023148 prot_O14975 [extracellular] + pmet_HMR_1619 [cytosol] → 3alpha,7alpha,12alpha-trihydroxy-5beta-cholestanate [endoplasmic reticulum] | several | - | SLC27A2 | -
Transport of Phenylpyruvate via Proton Symport | H+ [extracellular] + phenylpyruvate [extracellular] → H+ [cytosol] + phenylpyruvate [cytosol] | several | - | SLC16A7 or SLC16A3 or SLC16A1 | -
Transport of Phenylpyruvate via Proton Symport (reversible) | H+ [cytosol] + phenylpyruvate [cytosol] → H+ [extracellular] + phenylpyruvate [extracellular] | several | - | SLC16A7 or SLC16A3 or SLC16A1 | -
Transport of Phenylpyruvate via Proton Symport, Mitochondrial (reversible) | H+ [cytosol] + phenylpyruvate [cytosol] → H+ [mitochondria] + phenylpyruvate [mitochondria] | several | - | MPC1 and MPC2 | -
Transport of Phenylpyruvate via Proton Symport, Mitochondrial | H+ [mitochondria] + phenylpyruvate [mitochondria] → H+ [cytosol] + phenylpyruvate [cytosol] | several | - | MPC1 and MPC2 | -
Transport of 2-Linoleoylglycerophosphocholine, Vescicular | 2-Linoleoylglycerophosphocholine [extracellular] → 2-Linoleoylglycerophosphocholine [cytosol] | several | - | - | -
Transport of 2-Linoleoylglycerophosphocholine (No1) | ATP [cytosol] + H2O [cytosol] + 2-Linoleoylglycerophosphocholine [cytosol] + 2.1786e-06 prot_O43520 [extracellular] → ADP [cytosol] + H+ [cytosol] + Pi [cytosol] + 2-Linoleoylglycerophosphocholine [extracellular] | several | - | ATP8B1 | -
Transport of 2-Oleoylglycerophosphocholine, Vescicular | 2-Oleoylglycerophosphocholine [extracellular] → 2-Oleoylglycerophosphocholine [cytosol] | several | - | - | -
Transport of 2-Oleoylglycerophosphocholine (No1) | ATP [cytosol] + H2O [cytosol] + 2-Oleoylglycerophosphocholine [cytosol] + 2.1786e-06 prot_O43520 [extracellular] → ADP [cytosol] + H+ [cytosol] + Pi [cytosol] + 2-Oleoylglycerophosphocholine [extracellular] | several | - | ATP8B1 | -
Transport of 2-Stearoylglycerophosphocholine, Vescicular | 2-Stearoylglycerophosphocholine [extracellular] → 2-Stearoylglycerophosphocholine [cytosol] | several | - | - | -
Transport of 2-Stearoylglycerophosphocholine (No1) | ATP [cytosol] + H2O [cytosol] + 2-Stearoylglycerophosphocholine [cytosol] + 2.1786e-06 prot_O43520 [extracellular] → ADP [cytosol] + H+ [cytosol] + Pi [cytosol] + 2-Stearoylglycerophosphocholine [extracellular] | several | - | ATP8B1 | -
Transport of 1-Arachidonoyl-Glycero-3-Phosphocholine, Vescicular | 1-Arachidonoyl-Glycero-3-Phosphocholine [extracellular] → 1-Arachidonoyl-Glycero-3-Phosphocholine [cytosol] | several | - | - | -
Transport of 1-Arachidonoyl-Glycero-3-Phosphocholine (No1) | ATP [cytosol] + H2O [cytosol] + 1-Arachidonoyl-Glycero-3-Phosphocholine [cytosol] + 2.1786e-06 prot_O43520 [extracellular] → ADP [cytosol] + H+ [cytosol] + Pi [cytosol] + 1-Arachidonoyl-Glycero-3-Phosphocholine [extracellular] | several | - | ATP8B1 | -
Transport of 1-Docosahexaenoylglycerophosphocholine, Vescicular | 1-Docosahexaenoylglycerophosphocholine [extracellular] → 1-Docosahexaenoylglycerophosphocholine [cytosol] | several | - | - | -
Transport of 1-Docosahexaenoylglycerophosphocholine (No1) | ATP [cytosol] + H2O [cytosol] + 1-Docosahexaenoylglycerophosphocholine [cytosol] + 2.1786e-06 prot_O43520 [extracellular] → ADP [cytosol] + H+ [cytosol] + Pi [cytosol] + 1-Docosahexaenoylglycerophosphocholine [extracellular] | several | - | ATP8B1 | -
Transport of 1-Eicosadienoylglycerophosphocholine (Delta 11, 14), Vescicular | 1-Eicosadienoylglycerophosphocholine (Delta 11,14) [extracellular] → 1-Eicosadienoylglycerophosphocholine (Delta 11,14) [cytosol] | several | - | - | -
Transport of 1-Eicosadienoylglycerophosphocholine (Delta 11, 14) (No1) | ATP [cytosol] + H2O [cytosol] + 1-Eicosadienoylglycerophosphocholine (Delta 11,14) [cytosol] + 2.1786e-06 prot_O43520 [extracellular] → ADP [cytosol] + H+ [cytosol] + Pi [cytosol] + 1-Eicosadienoylglycerophosphocholine (Delta 11,14) [extracellular] | several | - | ATP8B1 | -
Transport of 1-Eicosatrienoylglycerophosphocholine (Delta 11, 14, 17), Vescicular | 1-Eicosatrienoylglycerophosphocholine (Delta 11, 14, 17) [extracellular] → 1-Eicosatrienoylglycerophosphocholine (Delta 11, 14, 17) [cytosol] | several | - | - | -
Transport of 1-Eicosatrienoylglycerophosphocholine (Delta 11, 14, 17) (No1) | ATP [cytosol] + H2O [cytosol] + 1-Eicosatrienoylglycerophosphocholine (Delta 11, 14, 17) [cytosol] + 2.1786e-06 prot_O43520 [extracellular] → ADP [cytosol] + H+ [cytosol] + Pi [cytosol] + 1-Eicosatrienoylglycerophosphocholine (Delta 11, 14, 17) [extracellular] | several | - | ATP8B1 | -
Transport of 1-Heptadecanoylglycerophosphocholine, Vescicular | 1-Heptadecanoylglycerophosphocholine [extracellular] → 1-Heptadecanoylglycerophosphocholine [cytosol] | several | - | - | -
Transport of 1-Heptadecanoylglycerophosphocholine (No1) | ATP [cytosol] + H2O [cytosol] + 1-Heptadecanoylglycerophosphocholine [cytosol] + 2.1786e-06 prot_O43520 [extracellular] → ADP [cytosol] + H+ [cytosol] + Pi [cytosol] + 1-Heptadecanoylglycerophosphocholine [extracellular] | several | - | ATP8B1 | -
Transport of 1-Linoleoylglycerophosphocholine (Delta 9, 12), Vescicular | 1-Linoleoylglycerophosphocholine (Delta 9,12) [extracellular] → 1-Linoleoylglycerophosphocholine (Delta 9,12) [cytosol] | several | 3.6.3.44, 3.6.3.1 | - | -
Transport of 1-Linoleoylglycerophosphocholine (Delta 9, 12) (No1) | ATP [cytosol] + H2O [cytosol] + 1-Linoleoylglycerophosphocholine (Delta 9,12) [cytosol] + 2.1786e-06 prot_O43520 [extracellular] → ADP [cytosol] + H+ [cytosol] + Pi [cytosol] + 1-Linoleoylglycerophosphocholine (Delta 9,12) [extracellular] | several | - | ATP8B1 | -
Transport of 1-Myristoylglycerophosphocholine, Vescicular | 1-Myristoylglycerophosphocholine [extracellular] → 1-Myristoylglycerophosphocholine [cytosol] | several | - | - | -
Transport of 1-Myristoylglycerophosphocholine (No1) | ATP [cytosol] + H2O [cytosol] + 1-Myristoylglycerophosphocholine [cytosol] + 2.1786e-06 prot_O43520 [extracellular] → ADP [cytosol] + H+ [cytosol] + Pi [cytosol] + 1-Myristoylglycerophosphocholine [extracellular] | several | - | ATP8B1 | -
Transport of 1-Pentadecanoylglycerophosphocholine, Sn1-Lpc (15:0), Vescicular | 1-Pentadecanoylglycerophosphocholine, Sn1-Lpc (15:0) [extracellular] → 1-Pentadecanoylglycerophosphocholine, Sn1-Lpc (15:0) [cytosol] | several | - | - | -
Transport of 1-Pentadecanoylglycerophosphocholine, Sn1-Lpc (15:0) (No1) | ATP [cytosol] + H2O [cytosol] + 1-Pentadecanoylglycerophosphocholine, Sn1-Lpc (15:0) [cytosol] + 2.1786e-06 prot_O43520 [extracellular] → ADP [cytosol] + H+ [cytosol] + Pi [cytosol] + 1-Pentadecanoylglycerophosphocholine, Sn1-Lpc (15:0) [extracellular] | several | - | ATP8B1 | -
Transport of 1-Octadeca-Trienoylglycerophosphocholine, Sn1-Lpc (18:3, Delta 9, 12, 15), Vescicular | 1-Octadeca-Trienoylglycerophosphocholine, Sn1-Lpc (18:3, Delta 9, 12, 15) [extracellular] → 1-Octadeca-Trienoylglycerophosphocholine, Sn1-Lpc (18:3, Delta 9, 12, 15) [cytosol] | several | - | - | -
Transport of 1-Octadeca-Trienoylglycerophosphocholine, Sn1-Lpc (18:3, Delta 9, 12, 15) (No1) | ATP [cytosol] + H2O [cytosol] + 1-Octadeca-Trienoylglycerophosphocholine, Sn1-Lpc (18:3, Delta 9, 12, 15) [cytosol] + 2.1786e-06 prot_O43520 [extracellular] → ADP [cytosol] + H+ [cytosol] + Pi [cytosol] + 1-Octadeca-Trienoylglycerophosphocholine, Sn1-Lpc (18:3, Delta 9, 12, 15) [extracellular] | several | - | ATP8B1 | -
Transport of 1-Octadeca-Trienoylglycerophosphocholine, Sn1-Lpc (18:3, Delta 6, 9, 12), Vescicular | 1-Octadeca-Trienoylglycerophosphocholine, Sn1-Lpc (18:3, Delta 6, 9, 12) [extracellular] → 1-Octadeca-Trienoylglycerophosphocholine, Sn1-Lpc (18:3, Delta 6, 9, 12) [cytosol] | several | - | - | -
Transport of 1-Octadeca-Trienoylglycerophosphocholine, Sn1-Lpc (18:3, Delta 6, 9, 12) (No1) | ATP [cytosol] + H2O [cytosol] + 1-Octadeca-Trienoylglycerophosphocholine, Sn1-Lpc (18:3, Delta 6, 9, 12) [cytosol] + 2.1786e-06 prot_O43520 [extracellular] → ADP [cytosol] + H+ [cytosol] + Pi [cytosol] + 1-Octadeca-Trienoylglycerophosphocholine, Sn1-Lpc (18:3, Delta 6, 9, 12) [extracellular] | several | - | ATP8B1 | -
Transport of 1-NoNADecanoylglycerophosphocholine, Sn1-Lpc (19:0), Vescicular | 1-Nonadecanoylglycerophosphocholine, Sn1-Lpc (19:0) [extracellular] → 1-Nonadecanoylglycerophosphocholine, Sn1-Lpc (19:0) [cytosol] | several | 3.6.3.44, 3.6.3.1 | - | -
Transport of 1-NoNADecanoylglycerophosphocholine, Sn1-Lpc (19:0) (No1) | ATP [cytosol] + H2O [cytosol] + 1-Nonadecanoylglycerophosphocholine, Sn1-Lpc (19:0) [cytosol] + 2.1786e-06 prot_O43520 [extracellular] → ADP [cytosol] + H+ [cytosol] + Pi [cytosol] + 1-Nonadecanoylglycerophosphocholine, Sn1-Lpc (19:0) [extracellular] | several | - | ATP8B1 | -
Transport of 1-Eicosenoylglycerophosphocholine (Delta 11) , Sn1-Lpc (20:1), Vescicular | 1-Eicosenoylglycerophosphocholine (Delta 11) ,Sn1-Lpc (20:1) [extracellular] → 1-Eicosenoylglycerophosphocholine (Delta 11) ,Sn1-Lpc (20:1) [cytosol] | several | 3.6.3.44, 3.6.3.1 | - | -
Transport of 1-Eicosenoylglycerophosphocholine (Delta 11) , Sn1-Lpc (20:1) (No1) | ATP [cytosol] + H2O [cytosol] + 1-Eicosenoylglycerophosphocholine (Delta 11) ,Sn1-Lpc (20:1) [cytosol] + 2.1786e-06 prot_O43520 [extracellular] → ADP [cytosol] + H+ [cytosol] + Pi [cytosol] + 1-Eicosenoylglycerophosphocholine (Delta 11) ,Sn1-Lpc (20:1) [extracellular] | several | - | ATP8B1 | -
Transport of 1-Dihomo-Linolenoylglycerophosphocholine (20:3, Delta 8, 11, 14), Lysopc A C20:3, Vescicular | 1-Dihomo-Linolenoylglycerophosphocholine (20:3, Delta 8, 11, 14), Lysopc A C20:3 [extracellular] → 1-Dihomo-Linolenoylglycerophosphocholine (20:3, Delta 8, 11, 14), Lysopc A C20:3 [cytosol] | several | 3.6.3.44, 3.6.3.1 | - | -
Transport of 1-Dihomo-Linolenoylglycerophosphocholine (20:3, Delta 8, 11, 14), Lysopc A C20:3 (No1) | ATP [cytosol] + H2O [cytosol] + 1-Dihomo-Linolenoylglycerophosphocholine (20:3, Delta 8, 11, 14), Lysopc A C20:3 [cytosol] + 2.1786e-06 prot_O43520 [extracellular] → ADP [cytosol] + H+ [cytosol] + Pi [cytosol] + 1-Dihomo-Linolenoylglycerophosphocholine (20:3, Delta 8, 11, 14), Lysopc A C20:3 [extracellular] | several | - | ATP8B1 | -
Transport of 1-Eicosatetraenoylglycerophosphocholine (Delta 8, 11, 14, 17), Sn1-Lpc (20:4), Vescicular | 1-Eicosatetraenoylglycerophosphocholine (Delta 8, 11, 14, 17), Sn1-Lpc (20:4) [extracellular] → 1-Eicosatetraenoylglycerophosphocholine (Delta 8, 11, 14, 17), Sn1-Lpc (20:4) [cytosol] | several | 3.6.3.44, 3.6.3.1 | - | -
Transport of 1-Eicosatetraenoylglycerophosphocholine (Delta 8, 11, 14, 17), Sn1-Lpc (20:4) (No1) | ATP [cytosol] + H2O [cytosol] + 1-Eicosatetraenoylglycerophosphocholine (Delta 8, 11, 14, 17), Sn1-Lpc (20:4) [cytosol] + 2.1786e-06 prot_O43520 [extracellular] → ADP [cytosol] + H+ [cytosol] + Pi [cytosol] + 1-Eicosatetraenoylglycerophosphocholine (Delta 8, 11, 14, 17), Sn1-Lpc (20:4) [extracellular] | several | - | ATP8B1 | -
Transport of 1-Eicosapentenoylglycerophosphocholine (Delta 5, 8, 11, 14, 17), Sn1-Lpc (20:5), Vescicular | 1-Eicosapentenoylglycerophosphocholine (Delta 5, 8, 11, 14, 17), Sn1-Lpc (20:5) [extracellular] → 1-Eicosapentenoylglycerophosphocholine (Delta 5, 8, 11, 14, 17), Sn1-Lpc (20:5) [cytosol] | several | 3.6.3.44, 3.6.3.1 | - | -
Transport of 1-Eicosapentenoylglycerophosphocholine (Delta 5, 8, 11, 14, 17), Sn1-Lpc (20:5) (No1) | ATP [cytosol] + H2O [cytosol] + 1-Eicosapentenoylglycerophosphocholine (Delta 5, 8, 11, 14, 17), Sn1-Lpc (20:5) [cytosol] + 2.1786e-06 prot_O43520 [extracellular] → ADP [cytosol] + H+ [cytosol] + Pi [cytosol] + 1-Eicosapentenoylglycerophosphocholine (Delta 5, 8, 11, 14, 17), Sn1-Lpc (20:5) [extracellular] | several | - | ATP8B1 | -
Transport of 1-Docosatetraenoylglycerophosphocholine (Delta 7, 10, 13, 16), Sn1-Lpc (22:4), Vescicular | 1-Docosatetraenoylglycerophosphocholine (Delta 7, 10, 13, 16), Sn1-Lpc (22:4) [extracellular] → 1-Docosatetraenoylglycerophosphocholine (Delta 7, 10, 13, 16), Sn1-Lpc (22:4) [cytosol] | several | 3.6.3.44, 3.6.3.1 | - | -